AGORA2 Campylobacter jejuni subsp jejuni 1997 11, a genome-scale metabolic model of Campylobacter jejuni subsp jejuni 1997 11: subsystems with one or two reactions

Benzoate degradation
1. 4-oxalocrotonate tautomerase (2HMCOXT), EC 5.3.2.6
   2-Hydroxymuconate <=> 4-Oxalocrotonate  (cytosol)
   Genes: CJE23_RS03205
2. 4-carboxymuconolactone decarboxylase (CMLDC), EC 4.1.1.44
   2-Carboxy-2,5-dihydro-5-oxofuran-2-acetate + proton => 5-Oxo-4,5-dihydrofuran-2-acetate + Carbon dioxide  (cytosol)
   Genes: CJE23_RS07225 or WP_002857557.1

Butanoate metabolism
1. 2-hydroxyglutarate dehydrogenase (2HYDOGDH), EC 1.1.99.2
   2-Oxoglutarate + proton + Nicotinamide adenine dinucleotide - reduced <=> 2-hydroxyglutarate + Nicotinamide adenine dinucleotide  (cytosol)
   Genes: WP_002857010.1

Aminobenzoate degradation
1. 4 hydroxybenzoate carboxy lyase phenol forming (4HBZCL)
   4-hydroxybenzoate + proton <=> Carbon dioxide + Phenol  (cytosol)
   Genes: WP_002856909.1 or CJE23_RS03805
2. Acylamide aminohydrolase (BZAMAH), EC 3.5.1.4
   Benzamide + Water => benzoate + Ammonium  (cytosol)
   Genes: CJE23_RS02340

Plant polysaccharide degradation
1. UDP-apiose:apigenin 7-O-beta-D-glucoside 2-O-beta-D-apiofuranosyltransferase (ABGAFT)
   Apigenin 7-O-beta-D-glucoside + UDP-apiose <=> Apigenin 7-O-[beta-D-apiosyl-(1->2)-beta-D-glucoside] + proton + UDP  (cytosol)
   Genes: CJE23_RS05655

Steroid metabolism
1. Acetyl-CoA:cortisol O-acetyltransferase (ACCOACORAT)
   Acetyl-CoA + cortisol <=> Coenzyme A + Hydrocortisone acetate  (cytosol)
   Genes: WP_002857174.1

Fatty acid oxidation
1. Acetyl Coenzyme A Acp Transacylase (ACOATA), EC 2.3.1.38
   acyl carrier protein + Acetyl-CoA <=> Acetyl-ACP + Coenzyme A  (cytosol)
   Genes: CJE23_RS05375 and (CJE23_RS04375 or CJE23_RS06650)
2. Palmitoyl-CoA:retinol O-acyltransferase (PCOAAT)
   O2 + Palmitoyl-CoA (n-C16:0CoA) + All-trans-Retinol => Retinyl Palmitate + Coenzyme A + Water  (cytosol)
   Genes: CJE23_RS04975 or WP_002872610.1

Nucleotide salvage pathway
1. Adenine Phosphoribosyltransferase (ADPT), EC 2.4.2.7, 2.4.2.8
   Adenine + 5-Phospho-alpha-D-ribose 1-diphosphate => AMP + Diphosphate  (cytosol)
   Genes: WP_002855863.1 or CJE23_RS01280
2. uracil phosphoribosyltransferase (UPPRT), EC 2.4.2.9
   5-Phospho-alpha-D-ribose 1-diphosphate + uracil => Diphosphate + UMP  (cytosol)
   Genes: (WP_002910944.1 or CJE23_RS08160) and unknown gene

Transport, extracellular
1. Benzamide diffusion extracellular to periplasm (BZAMtex)
   Benzamide [extracellular space] <=> Benzamide [periplasm]

C5-branched dibasic acid metabolism
1. (3S)-citryl-CoA oxaloacetate-lyase (acetyl-CoA-forming) (CCOAOAAL)
   (3S)-Citryl-CoA <=> Acetyl-CoA + proton + Oxaloacetate  (cytosol)
   Genes: WP_002880964.1 or CJE23_RS03880

Toluene degradation
1. 4-Carboxymethyl-4-methylbut-2-en-1,4-olide methylmutase (CMMBMM)
   4-Methylmuconolactone <=> 3-Methylmuconolactone  (cytosol)
   Genes: WP_002857167.1

Squalene and cholesterol synthesis
1. Diphosphomevalonate Decarboxylase, Cytosol (DPMVDc)
   (R)-5-Diphosphomevalonate + ATP => ADP + Carbon dioxide + Isopentenyl diphosphate + hydrogenphosphate  (cytosol)
   Genes: WP_002856507.1
2. (2E,6E)-farnesyl-diphosphate diphosphate-lyase(alpha-farnesene-forming) (FDPDPL)
   Farnesyl diphosphate <=> alpha-Farnesene + Diphosphate  (cytosol)
   Genes: WP_002856130.1 or CJE23_RS06740

Bile acid metabolism
1. Glycodeoxycholate hydrolysis by bile salt hydrolase (EC 3.5.1.24), periplasmatic (GDCABSHepp)
   Glycodeoxycholic Acid + Water => deoxycholic acid + Glycine + proton  (periplasm)
2. Taurodeoxycholate hydrolysis by bile salt hydrolase (EC 3.5.1.24), periplasmatic (TDCABSHepp)
   Water + Taurodeoxycholic acid => deoxycholic acid + Taurine  (periplasm)

tRNA Charging
1. glutamyl-tRNA reductase (GLUTRR), EC 1.2.1.70
   L-Glutamyl-tRNA(Glu) + proton + Nicotinamide adenine dinucleotide phosphate - reduced => L-Glutamate 1-semialdehyde + Nicotinamide adenine dinucleotide phosphate + tRNA (Glu)  (cytosol)
   Genes: CJE23_RS04080 or WP_002856754.1
2. Glutamyl-tRNA synthetase (GLUTRS), EC 6.1.1.17
   ATP + L-glutamate + tRNA (Glu) => AMP + L-Glutamyl-tRNA(Glu) + Diphosphate  (cytosol)
   Genes: CJE23_RS08170

Geraniol degradation
1. geranoyl-CoA:carbon-dioxide ligase (ADP-forming) (GNLCOSL)
   ATP + cis-Geranyl-CoA + Bicarbonate <=> ADP + proton + Isohexenyl-glutaconyl-CoA + hydrogenphosphate  (cytosol)
   Genes: CJE23_RS06115
2. geranial:NAD+ oxidoreductase (GRNLOR)
   Water + Nicotinamide adenine dinucleotide + trans-Citral <=> Geranic acid + 2 proton + Nicotinamide adenine dinucleotide - reduced  (cytosol)
   Genes: CJE23_RS03595 or WP_002856173.1

Taurine and hypotaurine metabolism
1. 3-Sulfoalanine Carboxy-Lyase (LCYSTCBOXL), EC 4.1.1.15, 4.1.1.29
   L-cysteate(1-) + proton => Carbon dioxide + Taurine  (cytosol)
   Genes: WP_032581867.1 or CJE23_RS08245
2. L-arginine:taurine amidinotransferase (TAUAT)
   L-arginine + Taurine <=> Ornithine + Taurocyamine  (cytosol)
   Genes: CJE23_RS03155 or WP_002857444.1

Histone phosphorylation
1. [Protein]-L-serine epimerase (LSERE)
   Protein serine <=> [Protein]-D-serine  (cytosol)
   Genes: CJE23_RS02895 or WP_002856245.1
2. ATP:protein-L-histidine N(pi)-phosphotransferase (PHPT)
   ATP + Protein histidine => ADP + proton + Protein N-pros-phosphohistidine  (cytosol)
   Genes: WP_002855173.1 or CJE23_RS04970

Limonene and pinene degradation
1. cis-2-Methyl-5-isopropylhexa-2,5-dienal dehydrogenase (MIPHDDH)
   cis-2-Methyl-5-isopropylhexa-2,5-dienal + Water + Nicotinamide adenine dinucleotide <=> cis-2-Methyl-5-isopropylhexa-2,5-dienoic acid + 2 proton + Nicotinamide adenine dinucleotide - reduced  (cytosol)
   Genes: CJE23_RS03595 or WP_002856173.1
2. trans-2-Methyl-5-isopropylhexa-2,5-dienal dehydrogenase (TMIPHDH)
   Water + Nicotinamide adenine dinucleotide + trans-2-Methyl-5-isopropylhexa-2,5-dienal <=> 2 proton + Nicotinamide adenine dinucleotide - reduced + trans-2-Methyl-5-isopropylhexa-2,5-dienoic acid  (cytosol)
   Genes: CJE23_RS03595 or WP_002856173.1

Naphthalene degradation
1. Spore photoproduct lyase (EC 4.1.99.-) (NP2MSUCCS)
   2-Methylnaphthalene + Fumarate => Naphthyl-2-methyl-succinic acid  (cytosol)
   Genes: WP_002855088.1

Cyanoamino acid metabolism
1. (Z)-phenylacetaldehyde-oxime hydro-lyase (PACALDOHL)
   (Z)-Phenylacetaldehyde oxime <=> Benzyl cyanide + Water  (cytosol)
   Genes: WP_002911828.1 or CJE23_RS01175

Oxidative phosphorylation
1. Inorganic Diphosphatase (PPA), EC 3.6.1.1
   Water + Diphosphate => proton + 2 hydrogenphosphate  (cytosol)
   Genes: CJE23_RS04850 or WP_002855031.1

Carbon fixation in photosynthetic organisms
1. Sedoheptulose 1,7-bisphosphate 1-phosphohydrolase (S17BPH)
   Water + Sedoheptulose 1,7-bisphosphate => hydrogenphosphate + Sedoheptulose 7-phosphate  (cytosol)
   Genes: CJE23_RS02035

Starch and sucrose metabolism
1. Sucrose:sucrose 1F-beta-D-fructosyltransferase (S1FBFRCTSLT)
   2 Sucrose <=> 1F-beta-D-Fructosylsucrose + D-glucose  (cytosol)
   Genes: WP_002890626.1 or WP_002852389.1 or CJE23_RS06250

Isoquinoline alkaloid biosynthesis
1. S-Adenosyl-L-methionine:unsaturated-phospholipid methyltransferase (SALMMT)
   S-Adenosyl-L-methionine + Phospholipid olefinic fatty acid <=> S-Adenosyl-L-homocysteine + proton + Phospholipid methylene fatty acid  (cytosol)
   Genes: CJE23_RS04355

Selenoamino acid metabolism
1. Selenate Adenylyltransferase (SELADT), EC 2.7.7.4
   ATP + proton + selenate => Adenylylselenate + Diphosphate  (cytosol)
   Genes: WP_002855897.1
2. Selenophosphate Synthase (SELNPS), EC 2.7.9.3
   ATP + Water + Selenide => AMP + hydrogenphosphate + Selenophosphate  (cytosol)
   Genes: CJE23_RS07530

Bile acid synthesis
1. Alcohol Dehydrogenase Bile Acid Biosynthesis (r0739)
   Nicotinamide adenine dinucleotide + 5beta-cholestane-3alpha,7alpha,26-triol <=> proton + Nicotinamide adenine dinucleotide - reduced + 3alpha,7alpha-dihydroxy-5beta-cholestan-26-al  (cytosol)
   Genes: CJE23_RS07195